Path2Models BMID000000140976: Ubiquinone and other terpenoid-quinone biosynthesis
Organism: Mesorhizobium ciceri bv. biserrulae (strain HAMBI 2942 / LMG 23838 / WSM1271)
21 reactions and 19 genes.
The model assigns no subsystems; reactions are grouped by the KEGG pathway of their KEGG reaction, so a group may be only a fragment of its pathway. Arrows are two-way because the pipeline did not curate directions.

reaction | equation | compartment | EC | gene rule | PMID
MNXR3953_i: S-adenosyl-L-methionine:3-(all-trans-octaprenyl)benzene-1,2-diol 2-O-methyltransferase | H(+) + 2-methoxy-6-(all-trans-octaprenyl)phenol + S-adenosyl-L-homocysteine <=> S-adenosyl-L-methionine + 3-(all-trans-octaprenyl)benzene-1,2-diol | intracellular | 2.1.1.222, 2.1.1.64 | Mesci_1609 or MetaCyc_GHQ5_2729_MONOMER | -
MNXR15867_i: R04987 | 3-(all-trans-octaprenyl)benzene-1,2-diol + H2O + NADP(+) <=> H(+) + 2-octaprenylphenol + dioxygen + NADPH | intracellular | 1.14.13.- | Mesci_1780 or MetaCyc_GHQ5_1805_MONOMER | -
MNXR3978_i: 3-octaprenyl-4-hydroxybenzoate carboxy-lyase | H(+) + 4-hydroxy-3-octaprenylbenzoate <=> CO(2) + 2-octaprenylphenol | intracellular | 4.1.1.- | - | -
MNXR120_i: 4-Hydroxyphenylpyruvate:oxygen oxidoreductase (hydroxylating,decarboxylating) | CO(2) + homogentisate <=> 3-(4-hydroxyphenyl)pyruvate + dioxygen | intracellular | 1.13.11.27 | Mesci_4543 or MetaCyc_GHQ5_4600_MONOMER | -
MNXR32524_i: L-tyrosine:2-oxoglutarate aminotransferase | 2-oxoglutarate + L-tyrosine zwitterion <=> 3-(4-hydroxyphenyl)pyruvate + L-glutamate | intracellular | 2.6.1.1, 2.6.1.5, 2.6.1.57, 2.6.1.9 | Mesci_2249 or Mesci_6223 or Mesci_1537 or Mesci_2597 or Mesci_2661 or Mesci_4841 or Mesci_3715 | -
MNXR18370_i: 2-polyprenylphenol,NADPH:oxygen oxidoreductase (6-hydroxylating) | H2O + NADP(+) + 2-Polyprenyl-6-hydroxyphenol <=> H(+) + dioxygen + 2-Polyprenylphenol + NADPH | intracellular | - | Mesci_1780 | -
MNXR18374_i: R08773 | H2O + 2-Polyprenyl-6-methoxy-1,4-benzoquinone <=> dioxygen + 2-Polyprenyl-6-methoxyphenol | intracellular | 1.14.13.- | Mesci_1028 or Mesci_3873 | -
MNXR18371_i: S-adenosyl-L-methionine:3-polyprenylcatechol 1-O-methyltransferase | H(+) + S-adenosyl-L-homocysteine + 2-Polyprenyl-6-methoxyphenol <=> S-adenosyl-L-methionine + 2-Polyprenyl-6-hydroxyphenol | intracellular | 2.1.1.222 | Mesci_1609 | -
MNXR60921_i: R08781 | S-adenosyl-L-homocysteine + Ubiquinone <=> S-adenosyl-L-methionine + 2-Polyprenyl-3-methyl-5-hydroxy-6-methoxy-1,4-benzoquinone | intracellular | 2.1.1.114, 2.1.1.64 | Mesci_1609 | -
MNXR59897_i: R05614 | H(+) + S-adenosyl-L-homocysteine + Ubiquinone-8 <=> S-adenosyl-L-methionine + 5-hydroxy-6-methoxy-3-methyl-2-octaprenyl-1,4-benzoquinone | intracellular | 2.1.1.64 | Mesci_1609 | -
MNXR60302_i: R06859 | H(+) + Phylloquinone + S-adenosyl-L-homocysteine <=> S-adenosyl-L-methionine + demethylphylloquinone | intracellular | 2.1.1.163 | Mesci_1781 | -
MNXR59755_i: S-adenosyl-L-methione:demethylmenaquinone methyltransferase | H(+) + S-adenosyl-L-homocysteine + Menaquinone <=> S-adenosyl-L-methionine + 2-Demethylmenaquinone | intracellular | 2.1.1.163 | Mesci_1781 | -
MNXR60917_i: R08774 | S-adenosyl-L-homocysteine + 2-Polyprenyl-3-methyl-6-methoxy-1,4-benzoquinone <=> S-adenosyl-L-methionine + 2-Polyprenyl-6-methoxy-1,4-benzoquinone | intracellular | 2.1.1.201 | Mesci_1781 | -
MNXR56039_i: methyltransferase | H(+) + S-adenosyl-L-homocysteine + 2-Octaprenyl-3-methyl-6-methoxy-1,4-benzoquinone <=> S-adenosyl-L-methionine + 6-methoxy-2-octaprenyl-1,4-benzoquinone | intracellular | 2.1.1.163, 2.1.1.201 | Mesci_1781 | -
MNXR36135_i: R04989 | 2-methoxy-6-(all-trans-octaprenyl)phenol + dioxygen + NADPH <=> 6-methoxy-2-octaprenyl-1,4-benzoquinone + H2O + NADP(+) | intracellular | 1.14.13.- | Mesci_1028 or Mesci_3873 | -
MNXR59431_i: NADH:menaquinone oxidoreductase | H(+) + NADH(2-) + Menaquinone <=> NAD(+) + Menaquinol | intracellular | 1.6.5.2 | Mesci_6213 | -
MNXR56398_i: NADH:phylloquinone oxidoreductase | H(+) + NADH(2-) + Phylloquinone <=> phyllohydroquinone + NAD(+) | intracellular | 1.6.5.2 | Mesci_6213 | -
MNXR59756_i: Polyisopentenylpyrolinate:4-hydroxybenzoate nonaprenyltransferase | H(+) + diphosphate(3-) + 4-Hydroxy-3-polyprenylbenzoate <=> 4-hydroxybenzoate + all-trans-Polyprenyl diphosphate | intracellular | 2.5.1.-, 2.5.1.39 | Mesci_5063 | -
MNXR55621_i: all-trans-octaprenyl-diphosphate:4-hydroxybenzoate 3-octaprenyltransferase | 4-hydroxybenzoate + all-trans-Octaprenyl diphosphate <=> diphosphate(3-) + 4-hydroxy-3-octaprenylbenzoate | intracellular | 2.5.1.-, 2.5.1.39 | Mesci_5063 or MetaCyc_GHQ5_3380_MONOMER | -
MNXR58354_i: solanesyl-diphosphate:4-hydroxybenzoate nonaprenyltransferase | H(+) + diphosphate(3-) + nonaprenyl-4-hydroxybenzoate <=> 4-hydroxybenzoate + Solanesyl diphosphate | intracellular | 2.5.1.39 | - | -
MNXR59898_i: R05616 | all-trans-Hexaprenyl diphosphate + 4-hydroxybenzoate <=> diphosphate(3-) + 3-hexaprenyl-4-hydroxybenzoate | intracellular | 2.5.1.-, 2.5.1.39 | - | -

Genes: Mesci_1609, MetaCyc_GHQ5_2729_MONOMER, Mesci_1780, MetaCyc_GHQ5_1805_MONOMER, Mesci_4543, MetaCyc_GHQ5_4600_MONOMER, Mesci_5063, MetaCyc_GHQ5_3380_MONOMER, Mesci_1781, Mesci_1028, Mesci_3873, Mesci_6213, Mesci_2249, Mesci_6223, Mesci_1537, Mesci_2597, Mesci_2661, Mesci_4841, Mesci_3715